Oxidative Phosphorylation in an organism or community that the file does not name
Subsystem of P1_G12 (Mvgnu/glyclact), a genome-scale metabolic model of an organism or community that the file does not name. It holds 54 reactions and 120 genes.
The model file names no subsystems; reactions are grouped by the subsystem or pathway that their identifiers have in BiGG, VMH, KEGG or MetaCyc, so a group may be only a fragment of its pathway.

- ADP [cytosol] + 4 H+ [periplasm] + Phosphate [cytosol] <=> ATP [cytosol] + H2O [cytosol] + 3 H+ [cytosol]. ATP synthase (four protons for one ATP) (periplasm) (EC 3.6.3.14), encoded by (KJGGLKMO_02560 and KJGGLKMO_02561 and KJGGLKMO_02563 and KJGGLKMO_02564 and KJGGLKMO_02565 and KJGGLKMO_02566) or (KJGGLKMO_02559 and KJGGLKMO_02560 and KJGGLKMO_02561 and KJGGLKMO_02562 and KJGGLKMO_02563 and KJGGLKMO_02564 and KJGGLKMO_02565 and KJGGLKMO_02566) or (KJGGLKMO_02558 and KJGGLKMO_02559 and KJGGLKMO_02560 and KJGGLKMO_02561 and KJGGLKMO_02562 and KJGGLKMO_02563 and KJGGLKMO_02564 and KJGGLKMO_02565 and KJGGLKMO_02566).
- 2 H+ [cytosol] + 0.5 O2 [cytosol] + Ubiquinol-8 [cytosol] => H2O [cytosol] + 2 H+ [periplasm] + Ubiquinone-8 [cytosol]. Cytochrome oxidase bd (ubiquinol-8: 2 protons) (periplasm), encoded by KJGGLKMO_01692 or KJGGLKMO_03046 or (KJGGLKMO_00645 and KJGGLKMO_00646) or (KJGGLKMO_03046 and KJGGLKMO_03047) or (KJGGLKMO_03046 and KJGGLKMO_03047 and KJGGLKMO_03048).
- 4 H+ [cytosol] + 0.5 O2 [cytosol] + Ubiquinol-8 [cytosol] => H2O [cytosol] + 4 H+ [periplasm] + Ubiquinone-8 [cytosol]. Cytochrome oxidase bo3 (ubiquinol-8: 4 protons) (periplasm), encoded by (KJGGLKMO_01833 and KJGGLKMO_01834 and KJGGLKMO_01835) or (KJGGLKMO_01832 and KJGGLKMO_01833 and KJGGLKMO_01834 and KJGGLKMO_01835).
- Formate [periplasm] + 2 H+ [cytosol] + Ubiquinone-8 [cytosol] => CO2 [periplasm] + H+ [periplasm] + Ubiquinol-8 [cytosol]. Formate dehydrogenase (quinone-8) (periplasm), encoded by (KJGGLKMO_00592 and KJGGLKMO_00593 and KJGGLKMO_00594) or (KJGGLKMO_00592 and KJGGLKMO_00593 and KJGGLKMO_00676) or (KJGGLKMO_00676 and KJGGLKMO_04556 and KJGGLKMO_04557) or (KJGGLKMO_04555 and KJGGLKMO_04556 and KJGGLKMO_04557).
- Formate [periplasm] + 2 H+ [cytosol] + Ubiquinone-8 [cytosol] => CO2 [cytosol] + H+ [periplasm] + Ubiquinol-8 [cytosol]. Formate dehydrogenase (quinone-8) (periplasm) (EC 1.2.2.1), encoded by (KJGGLKMO_00592 and KJGGLKMO_00593 and KJGGLKMO_00594) or (KJGGLKMO_04555 and KJGGLKMO_04556 and KJGGLKMO_04557).
- Glycerol 3-phosphate + Ubiquinone-8 => Dihydroxyacetone phosphate + Ubiquinol-8 in the cytosol. Glycerol-3-phosphate dehydrogenase (ubiquinone-8), encoded by KJGGLKMO_02895 or (KJGGLKMO_01490 and KJGGLKMO_01491 and KJGGLKMO_01492).
- D-Glucose [periplasm] + H2O [periplasm] + Ubiquinone-8 [cytosol] => D-Gluconate [periplasm] + H+ [periplasm] + Ubiquinol-8 [cytosol]. Glucose dehydrogenase (ubiquinone-8 as acceptor) (periplasm), encoded by KJGGLKMO_03158 or KJGGLKMO_03159.
- Hydrogen [cytosol] + 2 H+ [cytosol] + Ubiquinone-8 [cytosol] => 2 H+ [periplasm] + Ubiquinol-8 [cytosol]. Hydrogenase (ubiquinone-8: 2 protons) (periplasm), encoded by (KJGGLKMO_01694 and KJGGLKMO_01695) or (KJGGLKMO_02402 and KJGGLKMO_02405) or (KJGGLKMO_01693 and KJGGLKMO_01694 and KJGGLKMO_01695) or (KJGGLKMO_02113 and KJGGLKMO_02114 and KJGGLKMO_02115 and KJGGLKMO_02116) or (KJGGLKMO_02402 and KJGGLKMO_02403 and KJGGLKMO_02404 and KJGGLKMO_02405) or (KJGGLKMO_02113 and KJGGLKMO_02114 and KJGGLKMO_02116 and KJGGLKMO_02117 and KJGGLKMO_02118) or (KJGGLKMO_02113 and KJGGLKMO_02114 and KJGGLKMO_02115 and KJGGLKMO_02116 and KJGGLKMO_02117 and KJGGLKMO_02118).
- D-Lactate + Ubiquinone-8 => Pyruvate + Ubiquinol-8 in the cytosol. D-lactate dehydrogenase, encoded by KJGGLKMO_01375.
- H2O + Pyruvate + Ubiquinone-8 => Acetate + CO2 + Ubiquinol-8 in the cytosol. Pyruvate oxidase, encoded by KJGGLKMO_01319.
- L-Lactate + Ubiquinone-8 => Pyruvate + Ubiquinol-8 in the cytosol. L-Lactate dehydrogenase (ubiquinone) (EC 1.1.2.3), encoded by KJGGLKMO_02727 or (KJGGLKMO_03655 and KJGGLKMO_03656 and KJGGLKMO_04736).
- 4 H+ [cytosol] + Nicotinamide adenine dinucleotide - reduced [cytosol] + Ubiquinone-8 [cytosol] => 3 H+ [periplasm] + Nicotinamide adenine dinucleotide [cytosol] + Ubiquinol-8 [cytosol]. NADH dehydrogenase (ubiquinone-8 & 3 protons) (periplasm) (EC 1.6.5.3), encoded by (KJGGLKMO_01518 and KJGGLKMO_01520 and KJGGLKMO_01521 and KJGGLKMO_01524 and KJGGLKMO_01526 and KJGGLKMO_01527) or (KJGGLKMO_01516 and KJGGLKMO_01517 and KJGGLKMO_01518 and KJGGLKMO_01519 and KJGGLKMO_01520 and KJGGLKMO_01521 and KJGGLKMO_01524 and KJGGLKMO_01525 and KJGGLKMO_01526 and KJGGLKMO_01527 and KJGGLKMO_01528) or (KJGGLKMO_01515 and KJGGLKMO_01516 and KJGGLKMO_01517 and KJGGLKMO_01518 and KJGGLKMO_01519 and KJGGLKMO_01520 and KJGGLKMO_01521 and KJGGLKMO_01522 and KJGGLKMO_01524 and KJGGLKMO_01525 and KJGGLKMO_01526 and KJGGLKMO_01527) or (KJGGLKMO_01516 and KJGGLKMO_01517 and KJGGLKMO_01518 and KJGGLKMO_01519 and KJGGLKMO_01520 and KJGGLKMO_01521 and KJGGLKMO_01522 and KJGGLKMO_01524 and KJGGLKMO_01525 and KJGGLKMO_01526 and KJGGLKMO_01527 and KJGGLKMO_01528) or (KJGGLKMO_01515 and KJGGLKMO_01516 and KJGGLKMO_01517 and KJGGLKMO_01518 and KJGGLKMO_01519 and KJGGLKMO_01520 and KJGGLKMO_01521 and KJGGLKMO_01522 and KJGGLKMO_01524 and KJGGLKMO_01525 and KJGGLKMO_01526 and KJGGLKMO_01527 and KJGGLKMO_01528).
- H+ + Nicotinamide adenine dinucleotide - reduced + Ubiquinone-8 => Nicotinamide adenine dinucleotide + Ubiquinol-8 in the cytosol. NADH dehydrogenase (ubiquinone-8 ), encoded by KJGGLKMO_00118 or KJGGLKMO_02577 or KJGGLKMO_02825 or KJGGLKMO_03353 or KJGGLKMO_03531.
- H+ + Nicotinamide adenine dinucleotide phosphate - reduced + Ubiquinone-8 => Nicotinamide adenine dinucleotide phosphate + Ubiquinol-8 in the cytosol. NADPH Quinone Reductase (Ubiquinone-8), encoded by KJGGLKMO_02430 or KJGGLKMO_04256.
- Nicotinamide adenine dinucleotide + Nicotinamide adenine dinucleotide phosphate - reduced => Nicotinamide adenine dinucleotide - reduced + Nicotinamide adenine dinucleotide phosphate in the cytosol. NAD transhydrogenase (EC 1.6.1.1, 1.6.1.2, 1.6.1.3), encoded by KJGGLKMO_04474 or (KJGGLKMO_00493 and KJGGLKMO_00494).
- 2 H+ [cytosol] + Nitrate [cytosol] + Ubiquinol-8 [cytosol] => H2O [cytosol] + 2 H+ [periplasm] + Nitrite [cytosol] + Ubiquinone-8 [cytosol]. Nitrate reductase (Ubiquinol-8) (periplasm), encoded by (KJGGLKMO_00604 and KJGGLKMO_00605 and KJGGLKMO_00606 and KJGGLKMO_00607) or (KJGGLKMO_00838 and KJGGLKMO_00839 and KJGGLKMO_00840 and KJGGLKMO_00841).
- 5 H+ + 3 Nicotinamide adenine dinucleotide - reduced + Nitrite => 2 H2O + 3 Nicotinamide adenine dinucleotide + Ammonium in the cytosol. Nitrite Reductase (NADH) (EC 1.7.1.15, 1.7.1.4), encoded by KJGGLKMO_02945 or (KJGGLKMO_02944 and KJGGLKMO_02945).
- ATP + Phosphate => ADP + Diphosphate in the cytosol. Polyphosphate kinase, encoded by KJGGLKMO_03939.
- ATP + Diphosphate => ADP + Inorganic triphosphate in the cytosol. Polyphosphate kinase, encoded by KJGGLKMO_03939.
- 2 O2 + Ubiquinol-8 => 2 H+ + 2 Superoxide anion + Ubiquinone-8 in the cytosol. Quinol monooxygenase (Ubiquinol-8), encoded by KJGGLKMO_02431.
- Flavin adenine dinucleotide reduced + Ubiquinone-8 => Flavin adenine dinucleotide oxidized + Ubiquinol-8 in the cytosol. Succinate dehyrdogenase, encoded by KJGGLKMO_00339 and KJGGLKMO_00340.
- Ubiquinone-8 + Succinate => Fumarate + Ubiquinol-8 in the cytosol. Succinate dehydrogenase (irreversible), encoded by (KJGGLKMO_03027 and KJGGLKMO_03028) or (KJGGLKMO_03026 and KJGGLKMO_03027 and KJGGLKMO_03028) or (KJGGLKMO_03025 and KJGGLKMO_03026 and KJGGLKMO_03027 and KJGGLKMO_03028).
- Ubiquinol-8 [cytosol] + Tetrathionate [periplasm] => 2 H+ [periplasm] + Ubiquinone-8 [cytosol] + 2 Thiosulfate [periplasm]. Tetrathionate Dehydrogenase ubiquinone 8  periplasm, encoded by KJGGLKMO_00374 and KJGGLKMO_00375 and KJGGLKMO_00376.
- 2 H+ [periplasm] + Menaquinol 8 [cytosol] + Thiosulfate [periplasm] => Hydrogen sulfide [periplasm] + 2 H+ [cytosol] + Menaquinone 8 [cytosol] + Sulfite [periplasm]. Thiosulfate Dehydrogenase menaquinone 8  periplasm, encoded by KJGGLKMO_01229 and KJGGLKMO_01230 and KJGGLKMO_01231.
- Formate [periplasm] + 2 H+ [cytosol] + Menaquinone 8 [cytosol] => CO2 [periplasm] + H+ [periplasm] + Menaquinol 8 [cytosol]. Formate Dehydrogenase (menaquinone-8) (periplasm), encoded by (KJGGLKMO_00592 and KJGGLKMO_00593 and KJGGLKMO_00594) or (KJGGLKMO_00592 and KJGGLKMO_00593 and KJGGLKMO_00676) or (KJGGLKMO_00676 and KJGGLKMO_04556 and KJGGLKMO_04557) or (KJGGLKMO_04555 and KJGGLKMO_04556 and KJGGLKMO_04557).
- 2 H+ [cytosol] + Menaquinol 8 [cytosol] + 0.5 O2 [cytosol] => H2O [cytosol] + 2 H+ [periplasm] + Menaquinone 8 [cytosol]. Cytochrome oxidase bd (menaquinol-8: 2 protons) (periplasm), encoded by KJGGLKMO_01692 or KJGGLKMO_03046 or KJGGLKMO_04373.
- Formate [periplasm] + 2 H+ [cytosol] + Menaquinone 8 [cytosol] => CO2 [cytosol] + H+ [periplasm] + Menaquinol 8 [cytosol]. Formate Dehydrogenase (menaquinone-8) (periplasm) (EC 1.2.2.1), encoded by (KJGGLKMO_00592 and KJGGLKMO_00593 and KJGGLKMO_00594) or (KJGGLKMO_04555 and KJGGLKMO_04556 and KJGGLKMO_04557).
- Dimethyl sulfoxide [periplasm] + Menaquinol 8 [cytosol] => Dimethyl sulfide [periplasm] + H2O [periplasm] + Menaquinone 8 [cytosol]. Dimethyl sulfoxide reductase (Menaquinol 8) (periplasm), encoded by KJGGLKMO_01968 or (KJGGLKMO_00380 and KJGGLKMO_02034) or (KJGGLKMO_01967 and KJGGLKMO_01968) or (KJGGLKMO_04835 and KJGGLKMO_04836) or (KJGGLKMO_00513 and KJGGLKMO_03201 and KJGGLKMO_03203) or (KJGGLKMO_00512 and KJGGLKMO_00513 and KJGGLKMO_00514 and KJGGLKMO_04837).
- Glycerol 3-phosphate + Menaquinone 8 => Dihydroxyacetone phosphate + Menaquinol 8 in the cytosol. Glycerol-3-phosphate dehydrogenase (menaquinone-8), encoded by KJGGLKMO_01490 and KJGGLKMO_01491 and KJGGLKMO_01492.
- 2 H+ [cytosol] + Menaquinol 8 [cytosol] + Nitrate [cytosol] => H2O [cytosol] + 2 H+ [periplasm] + Menaquinone 8 [cytosol] + Nitrite [cytosol]. Nitrate reductase (Menaquinol-8) (periplasm), encoded by (KJGGLKMO_00604 and KJGGLKMO_00605 and KJGGLKMO_00606 and KJGGLKMO_00607) or (KJGGLKMO_00838 and KJGGLKMO_00839 and KJGGLKMO_00840 and KJGGLKMO_00841).
- Hydrogen [cytosol] + 2 H+ [cytosol] + Menaquinone 8 [cytosol] => 2 H+ [periplasm] + Menaquinol 8 [cytosol]. Hydrogenase (menaquinone8: 2 protons) (periplasm), encoded by (KJGGLKMO_01694 and KJGGLKMO_01695) or (KJGGLKMO_02402 and KJGGLKMO_02405) or (KJGGLKMO_01693 and KJGGLKMO_01694 and KJGGLKMO_01695) or (KJGGLKMO_02402 and KJGGLKMO_02403 and KJGGLKMO_02404 and KJGGLKMO_02405).
- Menaquinol 8 + 2 O2 => 2 H+ + Menaquinone 8 + 2 Superoxide anion in the cytosol. Quinol monooxygenase (menaquinol 8), encoded by KJGGLKMO_02431.
- L-Lactate + Menaquinone 8 => Menaquinol 8 + Pyruvate in the cytosol. L-Lactate dehydrogenase (menaquinone) (EC 1.1.2.3), encoded by KJGGLKMO_02727 or (KJGGLKMO_03655 and KJGGLKMO_03656 and KJGGLKMO_04736).
- Menaquinol 8 [cytosol] + Tetrathionate [periplasm] => 2 H+ [periplasm] + Menaquinone 8 [cytosol] + 2 Thiosulfate [periplasm]. Tetrathionate Dehydrogenase menaquinone 8  periplasm, encoded by KJGGLKMO_00374 and KJGGLKMO_00375 and KJGGLKMO_00376.
- H+ + Menaquinone 8 + Nicotinamide adenine dinucleotide - reduced => Menaquinol 8 + Nicotinamide adenine dinucleotide in the cytosol. NADH dehydrogenase (menaquinone-8 & 0 protons), encoded by KJGGLKMO_00118 or KJGGLKMO_02577 or KJGGLKMO_02825 or KJGGLKMO_03353 or KJGGLKMO_03531.
- H+ [periplasm] + Menaquinol 8 [cytosol] + Trimethylamine N-oxide [periplasm] => H2O [periplasm] + Menaquinone 8 [cytosol] + Trimethylamine [periplasm]. Trimethylamine N-oxide reductase (menaquinol 8) (periplasm), encoded by KJGGLKMO_01968 or (KJGGLKMO_01963 and KJGGLKMO_01964) or (KJGGLKMO_01967 and KJGGLKMO_01968).
- 4 H+ [cytosol] + Menaquinone 8 [cytosol] + Nicotinamide adenine dinucleotide - reduced [cytosol] => 3 H+ [periplasm] + Menaquinol 8 [cytosol] + Nicotinamide adenine dinucleotide [cytosol]. NADH dehydrogenase (menaquinone-8 & 3 protons) (periplasm) (EC 1.6.5.3), encoded by (KJGGLKMO_01518 and KJGGLKMO_01520 and KJGGLKMO_01521 and KJGGLKMO_01524 and KJGGLKMO_01526 and KJGGLKMO_01527) or (KJGGLKMO_01516 and KJGGLKMO_01517 and KJGGLKMO_01518 and KJGGLKMO_01519 and KJGGLKMO_01520 and KJGGLKMO_01521 and KJGGLKMO_01524 and KJGGLKMO_01525 and KJGGLKMO_01526 and KJGGLKMO_01527 and KJGGLKMO_01528) or (KJGGLKMO_01515 and KJGGLKMO_01516 and KJGGLKMO_01517 and KJGGLKMO_01518 and KJGGLKMO_01519 and KJGGLKMO_01520 and KJGGLKMO_01521 and KJGGLKMO_01522 and KJGGLKMO_01524 and KJGGLKMO_01525 and KJGGLKMO_01526 and KJGGLKMO_01527) or (KJGGLKMO_01516 and KJGGLKMO_01517 and KJGGLKMO_01518 and KJGGLKMO_01519 and KJGGLKMO_01520 and KJGGLKMO_01521 and KJGGLKMO_01522 and KJGGLKMO_01524 and KJGGLKMO_01525 and KJGGLKMO_01526 and KJGGLKMO_01527 and KJGGLKMO_01528) or (KJGGLKMO_01515 and KJGGLKMO_01516 and KJGGLKMO_01517 and KJGGLKMO_01518 and KJGGLKMO_01519 and KJGGLKMO_01520 and KJGGLKMO_01521 and KJGGLKMO_01522 and KJGGLKMO_01524 and KJGGLKMO_01525 and KJGGLKMO_01526 and KJGGLKMO_01527 and KJGGLKMO_01528).
- Menaquinol 8 [cytosol] + Trithionate [periplasm] => 4 H+ [cytosol] + Menaquinone 8 [cytosol] + Sulfite [periplasm] + Thiosulfate [periplasm]. Trithionate Reductase, encoded by KJGGLKMO_00374 and KJGGLKMO_00375 and KJGGLKMO_00376.
- H+ + Menaquinone 8 + Nicotinamide adenine dinucleotide phosphate - reduced => Menaquinol 8 + Nicotinamide adenine dinucleotide phosphate in the cytosol. NADPH Quinone Reductase (Menaquinone-8), encoded by KJGGLKMO_02430.
- 2-Demethylmenaquinol 8 [cytosol] + 2 H+ [periplasm] + Thiosulfate [periplasm] => 2-Demethylmenaquinone 8 [cytosol] + Hydrogen sulfide [periplasm] + 2 H+ [cytosol] + Sulfite [periplasm]. Thiosulfate Dehydrogenase Demethylmenaquinol 8  periplasm, encoded by KJGGLKMO_01229 and KJGGLKMO_01230 and KJGGLKMO_01231.
- 2-Demethylmenaquinone 8 + Glycerol 3-phosphate => 2-Demethylmenaquinol 8 + Dihydroxyacetone phosphate in the cytosol. Glycerol-3-phosphate dehydrogenase (demethylmenaquinone-8) (EC 1.1.99.5), encoded by KJGGLKMO_01490 and KJGGLKMO_01491 and KJGGLKMO_01492.
- 2-Demethylmenaquinol 8 [cytosol] + Dimethyl sulfoxide [periplasm] => 2-Demethylmenaquinone 8 [cytosol] + Dimethyl sulfide [periplasm] + H2O [periplasm]. Dimethyl sulfoxide reductase (Demethylmenaquinol 8) (periplasm), encoded by KJGGLKMO_01968 or (KJGGLKMO_00380 and KJGGLKMO_02034) or (KJGGLKMO_01967 and KJGGLKMO_01968) or (KJGGLKMO_04835 and KJGGLKMO_04836) or (KJGGLKMO_00513 and KJGGLKMO_03201 and KJGGLKMO_03203).
- 2-Demethylmenaquinone 8 [cytosol] + Hydrogen [cytosol] + 2 H+ [cytosol] => 2-Demethylmenaquinol 8 [cytosol] + 2 H+ [periplasm]. Hydrogenase (Demethylmenaquinone-8: 2 protons) (periplasm) (EC 1.18.99.1), encoded by (KJGGLKMO_01694 and KJGGLKMO_01695) or (KJGGLKMO_02402 and KJGGLKMO_02405) or (KJGGLKMO_01693 and KJGGLKMO_01694 and KJGGLKMO_01695) or (KJGGLKMO_02402 and KJGGLKMO_02403 and KJGGLKMO_02404 and KJGGLKMO_02405).
- 2-Demethylmenaquinol 8 [cytosol] + Tetrathionate [periplasm] => 2-Demethylmenaquinone 8 [cytosol] + 2 H+ [periplasm] + 2 Thiosulfate [periplasm]. Tetrathionate Dehydrogenase Demethylmenaquinol 8 periplasm, encoded by KJGGLKMO_00374 and KJGGLKMO_00375 and KJGGLKMO_00376.
- 2-Demethylmenaquinone 8 [cytosol] + 4 H+ [cytosol] + Nicotinamide adenine dinucleotide - reduced [cytosol] => 2-Demethylmenaquinol 8 [cytosol] + 3 H+ [periplasm] + Nicotinamide adenine dinucleotide [cytosol]. NADH dehydrogenase (demethylmenaquinone-8 & 3 protons) (periplasm) (EC 1.6.5.3), encoded by (KJGGLKMO_01518 and KJGGLKMO_01520 and KJGGLKMO_01521 and KJGGLKMO_01524 and KJGGLKMO_01526 and KJGGLKMO_01527) or (KJGGLKMO_01516 and KJGGLKMO_01517 and KJGGLKMO_01518 and KJGGLKMO_01519 and KJGGLKMO_01520 and KJGGLKMO_01521 and KJGGLKMO_01524 and KJGGLKMO_01525 and KJGGLKMO_01526 and KJGGLKMO_01527 and KJGGLKMO_01528) or (KJGGLKMO_01515 and KJGGLKMO_01516 and KJGGLKMO_01517 and KJGGLKMO_01518 and KJGGLKMO_01519 and KJGGLKMO_01520 and KJGGLKMO_01521 and KJGGLKMO_01522 and KJGGLKMO_01524 and KJGGLKMO_01525 and KJGGLKMO_01526 and KJGGLKMO_01527) or (KJGGLKMO_01516 and KJGGLKMO_01517 and KJGGLKMO_01518 and KJGGLKMO_01519 and KJGGLKMO_01520 and KJGGLKMO_01521 and KJGGLKMO_01522 and KJGGLKMO_01524 and KJGGLKMO_01525 and KJGGLKMO_01526 and KJGGLKMO_01527 and KJGGLKMO_01528) or (KJGGLKMO_01515 and KJGGLKMO_01516 and KJGGLKMO_01517 and KJGGLKMO_01518 and KJGGLKMO_01519 and KJGGLKMO_01520 and KJGGLKMO_01521 and KJGGLKMO_01522 and KJGGLKMO_01524 and KJGGLKMO_01525 and KJGGLKMO_01526 and KJGGLKMO_01527 and KJGGLKMO_01528).
- 2-Demethylmenaquinol 8 [cytosol] + H+ [periplasm] + Trimethylamine N-oxide [periplasm] => 2-Demethylmenaquinone 8 [cytosol] + H2O [periplasm] + Trimethylamine [periplasm]. Trimethylamine N-oxide reductase (demethylmenaquinol 8) (periplasm), encoded by KJGGLKMO_01968 or (KJGGLKMO_01963 and KJGGLKMO_01964) or (KJGGLKMO_01967 and KJGGLKMO_01968).
- 2-Demethylmenaquinone 8 + H+ + Nicotinamide adenine dinucleotide - reduced => 2-Demethylmenaquinol 8 + Nicotinamide adenine dinucleotide in the cytosol. NADH dehydrogenase (demethylmenaquinone-8 & 0 protons), encoded by KJGGLKMO_00118 or KJGGLKMO_02577 or KJGGLKMO_02825 or KJGGLKMO_03353 or KJGGLKMO_03531.
- 2-Demethylmenaquinone 8 + H+ + Nicotinamide adenine dinucleotide phosphate - reduced => 2-Demethylmenaquinol 8 + Nicotinamide adenine dinucleotide phosphate in the cytosol. NADPH Quinone Reductase (2-Demethylmenaquinone-8), encoded by KJGGLKMO_02430.
- 2 H+ [periplasm] + Ubiquinol-8 [cytosol] + Thiosulfate [periplasm] => Hydrogen sulfide [periplasm] + 2 H+ [cytosol] + Ubiquinone-8 [cytosol] + Sulfite [periplasm]. Thiosulfate Dehydrogenase ubiquinone 8  periplasm, encoded by KJGGLKMO_01229 and KJGGLKMO_01230 and KJGGLKMO_01231.
- 2 H+ [periplasm] + Nicotinamide adenine dinucleotide - reduced [cytosol] + Nicotinamide adenine dinucleotide phosphate [cytosol] => 2 H+ [cytosol] + Nicotinamide adenine dinucleotide [cytosol] + Nicotinamide adenine dinucleotide phosphate - reduced [cytosol]. NAD(P) transhydrogenase (periplasm) (EC 1.6.1.1), encoded by KJGGLKMO_00493 and KJGGLKMO_00494.
- H+ + Nicotinamide adenine dinucleotide phosphate - reduced + Oxidized thioredoxin => Nicotinamide adenine dinucleotide phosphate + Reduced thioredoxin in the cytosol. Thioredoxin reductase (NADPH) (EC 1.6.4.5, 1.8.1.9), encoded by KJGGLKMO_01912 or KJGGLKMO_04037 or KJGGLKMO_04822 or (KJGGLKMO_03194 and KJGGLKMO_04037) or (KJGGLKMO_03194 and KJGGLKMO_04612).
- Ubiquinol-8 [cytosol] + Trithionate [extracellular space] => 4 H+ [cytosol] + Ubiquinone-8 [cytosol] + Sulfite [extracellular space] + Thiosulfate [extracellular space]. Trithionate Reductase, encoded by KJGGLKMO_00374 and KJGGLKMO_00375 and KJGGLKMO_00376.
- L-Carnitine + Crotonobetainyl-CoA <=> L-Carnitinyl-CoA + Crotonobetaine in the cytosol. Crotonobetainyl-CoA: carnitine CoA transferase (EC 2.8.3.21), encoded by KJGGLKMO_03541.
- L-Carnitinyl-CoA <=> Crotonobetainyl-CoA + H2O in the cytosol. Carnityl-CoA dehydratse (EC 4.2.1.149), encoded by KJGGLKMO_03543.